Fatty acid activation (endoplasmic reticular) in Homo sapiens
Subsystem of blankName (saracardoso/Metabolic_Models), a genome-scale metabolic model of Homo sapiens. It holds 55 reactions and 11 genes.

- AMP + lauroyl-CoA + PPi -> ATP + CoA + lauric acid in the endoplasmic reticulum. MAR02942 (EC 6.2.1.3), encoded by ACSL4 or ACSBG1 or ACSL3 or ACSBG2 or SLC27A2 or ACSL1 or ACSL6 or ACSL5 or MEIKIN. Closed in the default model.
- AMP + PPi + tridecanoyl-CoA -> ATP + CoA + tridecylic acid in the endoplasmic reticulum. MAR02943 (EC 6.2.1.3), encoded by ACSL4 or ACSBG1 or ACSL3 or ACSBG2 or SLC27A2 or ACSL1 or ACSL6 or ACSL5 or MEIKIN. Closed in the default model.
- AMP + myristoyl-CoA + PPi -> ATP + CoA + myristic acid in the endoplasmic reticulum. MAR02944 (EC 6.2.1.3), encoded by ACSL4 or ACSBG1 or ACSL3 or ACSBG2 or SLC27A2 or ACSL1 or ACSL6 or ACSL5 or MEIKIN. Closed in the default model.
- 5-tetradecenoyl-CoA + AMP + PPi -> ATP + CoA + physeteric acid in the endoplasmic reticulum. MAR02945 (EC 6.2.1.3), encoded by ACSL4 or ACSBG1 or ACSL3 or ACSBG2 or SLC27A2 or ACSL1 or ACSL6 or ACSL5 or MEIKIN. Closed in the default model.
- (9E)-tetradecenoic acid + ATP + CoA -> (9E)-tetradecenoyl-CoA + AMP + PPi in the endoplasmic reticulum. MAR02946 (EC 6.2.1.3), encoded by ACSL4 or ACSBG1 or ACSL3 or ACSBG2 or SLC27A2 or ACSL1 or ACSL6 or ACSL5 or MEIKIN. Closed in the default model.
- (7Z)-tetradecenoic acid + ATP + CoA -> (7Z)-tetradecenoyl-CoA + AMP + PPi in the endoplasmic reticulum. MAR02947 (EC 6.2.1.3), encoded by ACSL4 or ACSBG1 or ACSL3 or ACSBG2 or SLC27A2 or ACSL1 or ACSL6 or ACSL5 or MEIKIN. Closed in the default model.
- AMP + pentadecanoyl-CoA + PPi -> ATP + CoA + pentadecylic acid in the endoplasmic reticulum. MAR02948 (EC 6.2.1.3), encoded by ACSL4 or ACSBG1 or ACSL3 or ACSBG2 or SLC27A2 or ACSL1 or ACSL6 or ACSL5 or MEIKIN. Closed in the default model.
- AMP + palmitoyl-CoA + PPi -> ATP + CoA + palmitate in the endoplasmic reticulum. MAR02949 (EC 6.2.1.3), encoded by ACSL4 or ACSBG1 or ACSL3 or ACSBG2 or SLC27A2 or ACSL1 or ACSL6 or ACSL5 or MEIKIN. PMID 8584017, 10548543, 17379924, 17681178, 10548543. Closed in the default model.
- 7-hexadecenoyl-CoA + AMP + PPi -> 7-palmitoleic acid + ATP + CoA in the endoplasmic reticulum. MAR02951 (EC 6.2.1.3), encoded by ACSL4 or ACSBG1 or ACSL3 or ACSBG2 or SLC27A2 or ACSL1 or ACSL6 or ACSL5 or MEIKIN. Closed in the default model.
- AMP + palmitoleoyl-CoA + PPi -> ATP + CoA + palmitolate in the endoplasmic reticulum. MAR02952 (EC 6.2.1.3), encoded by ACSL4 or ACSBG1 or ACSL3 or ACSBG2 or SLC27A2 or ACSL1 or ACSL6 or ACSL5 or MEIKIN. PMID 8584017, 9784915, 10479480. Closed in the default model.
- AMP + heptadecanoyl-CoA + PPi -> ATP + CoA + margaric acid in the endoplasmic reticulum. MAR02954 (EC 6.2.1.3), encoded by ACSL4 or ACSBG1 or ACSL3 or ACSBG2 or SLC27A2 or ACSL1 or ACSL6 or ACSL5 or MEIKIN. Closed in the default model.
- (10Z)-heptadecenoic acid + ATP + CoA -> (10Z)-heptadecenoyl-CoA + AMP + PPi in the endoplasmic reticulum. MAR02955 (EC 6.2.1.3), encoded by ACSL4 or ACSBG1 or ACSL3 or ACSBG2 or SLC27A2 or ACSL1 or ACSL6 or ACSL5 or MEIKIN. Closed in the default model.
- 9-heptadecenoyl-CoA + AMP + PPi -> 9-heptadecylenic acid + ATP + CoA in the endoplasmic reticulum. MAR02956 (EC 6.2.1.3), encoded by ACSL4 or ACSBG1 or ACSL3 or ACSBG2 or SLC27A2 or ACSL1 or ACSL6 or ACSL5 or MEIKIN. Closed in the default model.
- AMP + PPi + stearoyl-CoA -> ATP + CoA + stearate in the endoplasmic reticulum. MAR02957 (EC 6.2.1.3), encoded by ACSL4 or ACSBG1 or ACOT2 or ACSL3 or ACSBG2 or SLC27A2 or ACSL1 or ACSL6 or ACOT4 or ACSL5 or MEIKIN. PMID 8584017. Closed in the default model.
- ATP + CoA + oleate -> AMP + oleoyl-CoA + PPi in the endoplasmic reticulum. MAR02959 (EC 6.2.1.3), encoded by ACSL4 or ACSBG1 or ACSL3 or ACSBG2 or SLC27A2 or ACSL1 or ACSL6 or ACSL5 or MEIKIN. PMID 8584017. Closed in the default model.
- (9E)-octadecenoyl-CoA + AMP + PPi -> ATP + CoA + elaidate in the endoplasmic reticulum. MAR02961 (EC 6.2.1.3), encoded by ACSL4 or ACSBG1 or ACSL3 or ACSBG2 or SLC27A2 or ACSL1 or ACSL6 or ACSL5 or MEIKIN. Closed in the default model.
- (13Z)-octadecenoic acid + ATP + CoA -> (13Z)-octadecenoyl-CoA + AMP + PPi in the endoplasmic reticulum. MAR02962 (EC 6.2.1.3), encoded by ACSL4 or ACSBG1 or ACSL3 or ACSBG2 or SLC27A2 or ACSL1 or ACSL6 or ACSL5 or MEIKIN. Closed in the default model.
- AMP + cis-vaccenoyl-CoA + PPi -> ATP + cis-vaccenic acid + CoA in the endoplasmic reticulum. MAR02963 (EC 6.2.1.3), encoded by ACSL4 or ACSBG1 or ACSL3 or ACSBG2 or SLC27A2 or ACSL1 or ACSL6 or ACSL5 or MEIKIN. Closed in the default model.
- (6Z,9Z)-octadecadienoic acid + ATP + CoA -> (6Z,9Z)-octadecadienoyl-CoA + AMP + PPi in the endoplasmic reticulum. MAR02964 (EC 6.2.1.3), encoded by ACSL4 or ACSBG1 or ACSL3 or ACSBG2 or SLC27A2 or ACSL1 or ACSL6 or ACSL5 or MEIKIN. Closed in the default model.
- AMP + nonadecanoyl-CoA + PPi -> ATP + CoA + nonadecylic acid in the endoplasmic reticulum. MAR02965 (EC 6.2.1.3), encoded by ACSL4 or ACSBG1 or ACSL3 or ACSBG2 or SLC27A2 or ACSL1 or ACSL6 or ACSL5 or MEIKIN. Closed in the default model.
- AMP + eicosanoyl-CoA + PPi -> ATP + CoA + eicosanoate in the endoplasmic reticulum. MAR02966 (EC 6.2.1.3), encoded by ACSL4 or ACSBG1 or ACSL3 or ACSBG2 or SLC27A2 or ACSL1 or ACSL6 or ACSL5 or MEIKIN. Closed in the default model.
- (11Z)-eicosenoyl-CoA + AMP + PPi -> ATP + cis-gondoic acid + CoA in the endoplasmic reticulum. MAR02967 (EC 6.2.1.3), encoded by ACSL4 or ACSBG1 or ACSL3 or ACSBG2 or SLC27A2 or ACSL1 or ACSL6 or ACSL5 or MEIKIN. Closed in the default model.
- (13Z)-eicosenoic acid + ATP + CoA -> (13Z)-eicosenoyl-CoA + AMP + PPi in the endoplasmic reticulum. MAR02968 (EC 6.2.1.3), encoded by ACSL4 or ACSBG1 or ACSL3 or ACSBG2 or SLC27A2 or ACSL1 or ACSL6 or ACSL5 or MEIKIN. Closed in the default model.
- 9-eicosenoic acid + ATP + CoA -> 9-eicosenoyl-CoA + AMP + PPi in the endoplasmic reticulum. MAR02969 (EC 6.2.1.3), encoded by ACSL4 or ACSBG1 or ACSL3 or ACSBG2 or SLC27A2 or ACSL1 or ACSL6 or ACSL5 or MEIKIN. Closed in the default model.
- (8Z,11Z)-eicosadienoyl-CoA + AMP + PPi -> 8,11-eicosadienoic acid + ATP + CoA in the endoplasmic reticulum. MAR02970 (EC 6.2.1.3), encoded by ACSL4 or ACSBG1 or ACSL3 or ACSBG2 or SLC27A2 or ACSL1 or ACSL6 or ACSL5 or MEIKIN. Closed in the default model.
- (5Z,8Z,11Z)-eicosatrienoyl-CoA + AMP + PPi -> ATP + CoA + mead acid in the endoplasmic reticulum. MAR02971 (EC 6.2.1.3), encoded by ACSL4 or ACSBG1 or ACSL3 or ACSBG2 or SLC27A2 or ACSL1 or ACSL6 or ACSL5 or MEIKIN. Closed in the default model.
- AMP + heneicosanoyl-CoA + PPi -> ATP + CoA + henicosanoic acid in the endoplasmic reticulum. MAR02972 (EC 6.2.1.3), encoded by ACSL4 or ACSBG1 or ACSL3 or ACSBG2 or SLC27A2 or ACSL1 or ACSL6 or ACSL5 or MEIKIN. Closed in the default model.
- AMP + docosanoyl-CoA + PPi -> ATP + behenic acid + CoA in the endoplasmic reticulum. MAR02973 (EC 6.2.1.3), encoded by ACSL4 or ACSBG1 or ACSL3 or ACSBG2 or SLC27A2 or ACSL1 or ACSL6 or ACSL5 or MEIKIN. Closed in the default model.
- (13Z)-docosenoyl-CoA + AMP + PPi -> ATP + cis-erucic acid + CoA in the endoplasmic reticulum. MAR02974 (EC 6.2.1.3), encoded by ACSL4 or ACSBG1 or ACSL3 or ACSBG2 or SLC27A2 or ACSL1 or ACSL6 or ACSL5 or MEIKIN. Closed in the default model.
- (11Z)-docosenoyl-CoA + AMP + PPi -> ATP + cis-cetoleic acid + CoA in the endoplasmic reticulum. MAR02975 (EC 6.2.1.3), encoded by ACSL4 or ACSBG1 or ACSL3 or ACSBG2 or SLC27A2 or ACSL1 or ACSL6 or ACSL5 or MEIKIN. Closed in the default model.
- AMP + PPi + tricosanoyl-CoA -> ATP + CoA + tricosanoic acid in the endoplasmic reticulum. MAR02976 (EC 6.2.1.3), encoded by ACSL4 or ACSBG1 or ACSL3 or ACSBG2 or SLC27A2 or ACSL1 or ACSL6 or ACSL5 or MEIKIN. Closed in the default model.
- AMP + PPi + tetracosanoyl-CoA -> ATP + CoA + lignocerate in the endoplasmic reticulum. MAR02977 (EC 6.2.1.3), encoded by ACSL4 or ACSBG1 or ACSL3 or ACSBG2 or SLC27A2 or ACSL1 or ACSL6 or ACSL5 or MEIKIN. Closed in the default model.
- (15Z)-tetracosenoyl-CoA + AMP + PPi -> ATP + CoA + nervonic acid in the endoplasmic reticulum. MAR02978 (EC 6.2.1.3), encoded by ACSL4 or ACSBG1 or ACSL3 or ACSBG2 or SLC27A2 or ACSL1 or ACSL6 or ACSL5 or MEIKIN. Closed in the default model.
- AMP + hexacosanoyl-CoA + PPi -> ATP + cerotic acid + CoA in the endoplasmic reticulum. MAR02979 (EC 6.2.1.3), encoded by ACSL4 or ACSBG1 or ACSL3 or ACSBG2 or SLC27A2 or ACSL1 or ACSL6 or ACSL5 or MEIKIN. Closed in the default model.
- AMP + hexacosenoyl-CoA + PPi -> ATP + CoA + ximenic acid in the endoplasmic reticulum. MAR02980 (EC 6.2.1.3), encoded by ACSL4 or ACSBG1 or ACSL3 or ACSBG2 or SLC27A2 or ACSL1 or ACSL6 or ACSL5 or MEIKIN. Closed in the default model.
- AMP + linolenoyl-CoA + PPi -> ATP + CoA + linolenate in the endoplasmic reticulum. MAR02981 (EC 6.2.1.3), encoded by ACSL4 or ACSBG1 or ACSL3 or ACSBG2 or SLC27A2 or ACSL1 or ACSL6 or ACSL5 or MEIKIN. Closed in the default model.
- (6Z,9Z,12Z,15Z)-octadecatetraenoyl-CoA + AMP + PPi <-> ATP + CoA + stearidonic acid in the endoplasmic reticulum. MAR02982 (EC 6.2.1.3), encoded by ACSL4 or ACSBG1 or ACSL3 or ACSBG2 or SLC27A2 or ACSL1 or ACSL6 or ACSL5 or MEIKIN.
- (8Z,11Z,14Z,17Z)-eicosatetraenoyl-CoA + AMP + PPi -> ATP + CoA + omega-3-arachidonic acid in the endoplasmic reticulum. MAR02983 (EC 6.2.1.3), encoded by ACSL4 or ACSBG1 or ACSL3 or ACSBG2 or SLC27A2 or ACSL1 or ACSL6 or ACSL5 or MEIKIN. Closed in the default model.
- (5Z,8Z,11Z,14Z,17Z)-eicosapentaenoyl-CoA + AMP + PPi -> ATP + CoA + EPA in the endoplasmic reticulum. MAR02984 (EC 6.2.1.3), encoded by ACSL4 or ACSBG1 or ACSL3 or ACSBG2 or SLC27A2 or ACSL1 or ACSL6 or ACSL5 or MEIKIN. PMID 10479480, 9784915, 10479480, 9784915. Closed in the default model.
- (7Z,10Z,13Z,16Z,19Z)-docosapentaenoyl-CoA + AMP + PPi -> ATP + CoA + DPA in the endoplasmic reticulum. MAR02985 (EC 6.2.1.3), encoded by ACSL4 or ACSBG1 or ACSL3 or ACSBG2 or SLC27A2 or ACSL1 or ACSL6 or ACSL5 or MEIKIN. Closed in the default model.
- (9Z,12Z,15Z,18Z,21Z)-TPA + ATP + CoA -> (9Z,12Z,15Z,18Z,21Z)-tetracosapentaenoyl-CoA + AMP + PPi in the endoplasmic reticulum. MAR02986 (EC 6.2.1.3), encoded by ACSL4 or ACSBG1 or ACSL3 or ACSBG2 or SLC27A2 or ACSL1 or ACSL6 or ACSL5 or MEIKIN. Closed in the default model.
- (6Z,9Z,12Z,15Z,18Z,21Z)-THA + ATP + CoA -> (6Z,9Z,12Z,15Z,18Z,21Z)-tetracosahexaenoyl-CoA + AMP + PPi in the endoplasmic reticulum. MAR02987 (EC 6.2.1.3), encoded by ACSL4 or ACSBG1 or ACSL3 or ACSBG2 or SLC27A2 or ACSL1 or ACSL6 or ACSL5 or MEIKIN. PMID 9784915, 9784915. Closed in the default model.
- (4Z,7Z,10Z,13Z,16Z,19Z)-docosahexaenoyl-CoA + AMP + PPi -> ATP + CoA + DHA in the endoplasmic reticulum. MAR02988 (EC 6.2.1.3), encoded by ACSL4 or ACSBG1 or ACSL3 or ACSBG2 or SLC27A2 or ACSL1 or ACSL6 or ACSL5 or MEIKIN. Closed in the default model.
- (11Z,14Z,17Z)-eicosatrienoic acid + ATP + CoA -> (11Z,14Z,17Z)-eicosatrienoyl-CoA + AMP + PPi in the endoplasmic reticulum. MAR02989 (EC 6.2.1.3), encoded by ACSL4 or ACSBG1 or ACSL3 or ACSBG2 or SLC27A2 or ACSL1 or ACSL6 or ACSL5 or MEIKIN. Closed in the default model.
- 13,16,19-docosatrienoic acid + ATP + CoA -> 13,16,19-docosatrienoyl-CoA + AMP + PPi in the endoplasmic reticulum. MAR02990 (EC 6.2.1.3), encoded by ACSL4 or ACSBG1 or ACSL3 or ACSBG2 or SLC27A2 or ACSL1 or ACSL6 or ACSL5 or MEIKIN. Closed in the default model.
- AMP + linoleoyl-CoA + PPi <-> ATP + CoA + linoleate in the endoplasmic reticulum. MAR02991 (EC 6.2.1.3), encoded by ACSL4 or ACSBG1 or ACSL3 or ACSBG2 or SLC27A2 or ACSL1 or ACSL6 or ACSL5 or MEIKIN. PMID 8584017.
- AMP + gamma-linolenoyl-CoA + PPi -> ATP + CoA + gamma-linolenate in the endoplasmic reticulum. MAR02992 (EC 6.2.1.3), encoded by ACSL4 or ACSBG1 or ACSL3 or ACSBG2 or SLC27A2 or ACSL1 or ACSL6 or ACSL5 or MEIKIN. PMID 8584017. Closed in the default model.
- AMP + dihomo-gamma-linolenoyl-CoA + PPi <-> ATP + CoA + dihomo-gamma-linolenate in the endoplasmic reticulum. MAR02994 (EC 6.2.1.3), encoded by ACSL4 or ACSBG1 or ACSL3 or ACSBG2 or SLC27A2 or ACSL1 or ACSL6 or ACSL5 or MEIKIN.
- AMP + arachidonyl-CoA + PPi -> arachidonate + ATP + CoA in the endoplasmic reticulum. MAR02996 (EC 6.2.1.3), encoded by ACSL4 or ACSBG1 or ACSL3 or ACSBG2 or SLC27A2 or ACSL1 or ACSL6 or ACSL5 or MEIKIN. PMID 8584017, 12525535, 11889465. Closed in the default model.
- (7Z,10Z,13Z,16Z)-docosatetraenoyl-CoA + AMP + PPi -> adrenic acid + ATP + CoA in the endoplasmic reticulum. MAR02998 (EC 6.2.1.3), encoded by ACSL4 or ACSBG1 or ACSL3 or ACSBG2 or SLC27A2 or ACSL1 or ACSL6 or ACSL5 or MEIKIN. Closed in the default model.
- (9Z,12Z,15Z,18Z)-TTA + ATP + CoA -> (9Z,12Z,15Z,18Z)-tetracosatetraenoyl-CoA + AMP + PPi in the endoplasmic reticulum. MAR02999 (EC 6.2.1.3), encoded by ACSL4 or ACSBG1 or ACSL3 or ACSBG2 or SLC27A2 or ACSL1 or ACSL6 or ACSL5 or MEIKIN. Closed in the default model.
- (6Z,9Z,12Z,15Z,18Z)-TPA + ATP + CoA -> (6Z,9Z,12Z,15Z,18Z)-tetracosapentaenoyl-CoA + AMP + PPi in the endoplasmic reticulum. MAR03000 (EC 6.2.1.3), encoded by ACSL4 or ACSBG1 or ACSL3 or ACSBG2 or SLC27A2 or ACSL1 or ACSL6 or ACSL5 or MEIKIN. PMID 10479480, 9784915, 10479480, 9784915. Closed in the default model.
- (4Z,7Z,10Z,13Z,16Z)-DPA + ATP + CoA -> (4Z,7Z,10Z,13Z,16Z)-docosapentaenoyl-CoA + AMP + PPi in the endoplasmic reticulum. MAR03001 (EC 6.2.1.3), encoded by ACSL4 or ACSBG1 or ACSL3 or ACSBG2 or SLC27A2 or ACSL1 or ACSL6 or ACSL5 or MEIKIN. Closed in the default model.
- (11Z,14Z)-eicosadienoic acid + ATP + CoA -> (11Z,14Z)-eicosadienoyl-CoA + AMP + PPi in the endoplasmic reticulum. MAR03002 (EC 6.2.1.3), encoded by ACSL4 or ACSBG1 or ACSL3 or ACSBG2 or SLC27A2 or ACSL1 or ACSL6 or ACSL5 or MEIKIN. Closed in the default model.
- (13Z,16Z)-docosadienoic acid + ATP + CoA -> (13Z,16Z)-docosadienoyl-CoA + AMP + PPi in the endoplasmic reticulum. MAR03003 (EC 6.2.1.3), encoded by ACSL4 or ACSBG1 or ACSL3 or ACSBG2 or SLC27A2 or ACSL1 or ACSL6 or ACSL5 or MEIKIN. Closed in the default model.